One subsystem of GCA_001077535.2 (dienerlab/2026_strain_course), a genome-scale metabolic model of an organism or community that the file does not name: 42 reactions and 4 genes.

1. Succinyl-CoA:acetyl-CoA C-acyltransferase, EC 2.3.1.16, 2.3.1.9
   CoA + 3-Oxoadipyl-CoA → Acetyl-CoA + Succinyl-CoA  (cytosol)
   Genes: CP011968_1_1028 or CP011968_1_2636

2. (S)-3-Hydroxybutanoyl-CoA:NAD+ oxidoreductase, EC 1.1.1.35
   NAD + (S)-3-Hydroxybutyryl-CoA ⇌ H+ + NADH + Acetoacetyl-CoA  (cytosol)
   Genes: CP011968_1_1027

3. 3-Hydroxypropionyl-CoA hydro-lyase, EC 4.2.1.116
   3-Hydroxypropanoyl-CoA ⇌ H2O + Acrylyl-CoA  (cytosol)
   Genes: CP011968_1_1026

4. 3-Hydroxyisopentyl-CoA hydro-lyase, EC 4.2.1.17
   3-Hydroxyisovaleryl-CoA ⇌ H2O + H+ + Dimethylacryloyl-CoA  (cytosol)
   Genes: CP011968_1_1026

5. (S)-3-Hydroxydodecanoyl-CoA hydro-lyase, EC 4.2.1.74
   (S)-3-Hydroxydodecanoyl-CoA ⇌ H2O + (2E)-Dodecenoyl-CoA  (cytosol)
   Genes: CP011968_1_1026

6. (2S,3S)-3-Hydroxy-2-methylbutanoyl-CoA hydro-liase, EC 4.2.1.150
   2-methyl-3-hydroxy-butyryl-CoA ⇌ H2O + Tiglyl-CoA  (cytosol)
   Genes: CP011968_1_1026

7. Enoyl-CoA-hydratase-1, EC 4.2.1.17
   H2O + H+ + Tiglyl-CoA ⇌ 3-Hydroxy-2-methyl-butyryl-CoA  (cytosol)
   Genes: CP011968_1_1026

8. (S)-3-Hydroxyisobutyryl-CoA hydro-lyase, EC 4.2.1.150
   H2O + Methacrylyl-CoA ⇌ (S)-3-Hydroxyisobutyryl-CoA  (cytosol)
   Genes: CP011968_1_1026

9. (S)-3-Hydroxyhexadecanoyl-CoA:NAD+ oxidoreductase, EC 1.1.1.35
   NAD + (S)-3-Hydroxyhexadecanoyl-CoA ⇌ H+ + NADH + 3-Oxopalmitoyl-CoA  (cytosol)
   Genes: CP011968_1_1027

10. (S)-3-Hydroxyhexadecanoyl-CoA hydro-lyase, EC 4.2.1.74
   (S)-3-Hydroxyhexadecanoyl-CoA ⇌ H2O + (2E)-Hexadecenoyl-CoA  (cytosol)
   Genes: CP011968_1_1026

11. (S)-3-Hydroxydodecanoyl-CoA:NAD+ oxidoreductase, EC 1.1.1.35
   NAD + (S)-3-Hydroxydodecanoyl-CoA ⇌ H+ + NADH + 3-Oxododecanoyl-CoA  (cytosol)
   Genes: CP011968_1_1027

12. (S)-Hydroxydecanoyl-CoA:NAD+ oxidoreductase, EC 1.1.1.35
   NAD + (S)-Hydroxydecanoyl-CoA ⇌ H+ + NADH + 3-Oxodecanoyl-CoA  (cytosol)
   Genes: CP011968_1_1027

13. (S)-Hydroxydecanoyl-CoA hydro-lyase, EC 4.2.1.74
   (S)-Hydroxydecanoyl-CoA ⇌ H2O + (2E)-Decenoyl-CoA  (cytosol)
   Genes: CP011968_1_1026

14. (S)-Hydroxyoctanoyl-CoA:NAD+ oxidoreductase, EC 1.1.1.35
   NAD + (S)-Hydroxyoctanoyl-CoA ⇌ H+ + NADH + 3-Oxooctanoyl-CoA  (cytosol)
   Genes: CP011968_1_1027

15. (S)-Hydroxyoctanoyl-CoA hydro-lyase, EC 4.2.1.74
   (S)-Hydroxyoctanoyl-CoA ⇌ H2O + (2E)-Octenoyl-CoA  (cytosol)
   Genes: CP011968_1_1026

16. (S)-Hydroxyhexanoyl-CoA:NAD+ oxidoreductase, EC 1.1.1.35
   NAD + (S)-Hydroxyhexanoyl-CoA ⇌ H+ + NADH + 3-Oxohexanoyl-CoA  (cytosol)
   Genes: CP011968_1_1027

17. (S)-Hydroxyhexanoyl-CoA hydro-lyase, EC 4.2.1.74
   (S)-Hydroxyhexanoyl-CoA ⇌ H2O + (2E)-Hexenoyl-CoA  (cytosol)
   Genes: CP011968_1_1026

18. 3alpha,7alpha,24-trihydroxy-5beta-cholestanoyl-CoA:NAD+ oxidoreductase, EC 1.1.1.35
   NAD + 3alpha,7alpha,24-Trihydroxy-5beta-cholestanoyl-CoA ⇌ H+ + NADH + 3alpha,7alpha-Dihydroxy-5beta-24-oxocholestanoyl-CoA  (cytosol)
   Genes: CP011968_1_1027

19. 3alpha,7alpha,12alpha,24-tetrahydroxy-5beta-cholestanoyl-CoA:NAD+ oxidoreductase, EC 1.1.1.35
   NAD + 3alpha,7alpha,12alpha,24-Tetrahydroxy-5beta-cholestanoyl-CoA ⇌ H+ + NADH + 3alpha,7alpha,12alpha-Trihydroxy-5beta-24-oxocholestanoyl-CoA  (cytosol)
   Genes: CP011968_1_1027

20. 3alpha,7alpha,12alpha,24-tetrahydroxy-5beta-cholestanoyl-CoA:NAD+ oxidoreductase, EC 1.1.1.35
   NAD + (24R,25R)-3alpha,7alpha,12alpha,24-Tetrahydroxy-5beta-cholestan-26- oyl-CoA ⇌ H+ + NADH + 3alpha,7alpha,12alpha-Trihydroxy-5beta-24-oxocholestanoyl-CoA  (cytosol)
   Genes: CP011968_1_1027

21. (3S)-3-Hydroxyacyl-CoA:NAD+ oxidoreductase, EC 1.1.1.35
   NAD + (Hydroxymethylphenyl)succinyl-CoA ⇌ H+ + NADH + Benzoylsuccinyl-CoA  (cytosol)
   Genes: CP011968_1_1027

22. cis-2-Methyl-5-isopropylhexa-2,5-dienoyl-CoA hydro-lyase, EC 4.2.1.17
   H2O + cis-2-Methyl-5-isopropylhexa-2,5-dienoyl-CoA ⇌ 3-Hydroxy-2,6-dimethyl-5-methylene-heptanoyl-CoA  (cytosol)
   Genes: CP011968_1_1026

23. trans-2-Methyl-5-isopropylhexa-2,5-dienoyl-CoA hydro-lyase, EC 4.2.1.17
   H2O + trans-2-Methyl-5-isopropylhexa-2,5-dienoyl-CoA ⇌ 3-Hydroxy-2,6-dimethyl-5-methylene-heptanoyl-CoA  (cytosol)
   Genes: CP011968_1_1026

24. (S)-3-hydroxyacyl-CoA:NAD+ oxidoreductase, EC 1.1.1.157
   H+ + NADH + 3-Oxoadipyl-CoA → NAD + (3S)-3-Hydroxyadipyl-CoA  (cytosol)
   Genes: CP011968_1_1027

25. (3S)-3-hydroxyacyl-CoA hydro-lyase, EC 4.2.1.17
   H2O + 5-Carboxy-2-pentenoyl-CoA ⇌ H+ + (3S)-3-Hydroxyadipyl-CoA  (cytosol)
   Genes: CP011968_1_1026

26. (3S)-3-Hydroxyacyl-CoA:NAD+ oxidoreductase, EC 1.1.1.35
   NAD + (S)-3-Hydroxyacyl-CoA ⇌ H+ + NADH + 3-Oxoacyl-CoA  (cytosol)
   Genes: CP011968_1_1027

27. (3S)-3-Hydroxyacyl-CoA hydro-lyase, EC 4.2.1.74
   (S)-3-Hydroxyacyl-CoA ⇌ H2O + trans-2-Enoyl-CoA  (cytosol)
   Genes: CP011968_1_1026

28. (3R)-3-Hydroxyacyl-CoA hydro-lyase, EC 4.2.1.17
   (R)-3-Hydroxyacyl-CoA ⇌ H2O + cis-2,3-Dehydroacyl-CoA  (cytosol)
   Genes: CP011968_1_1026

29. (S)-3-Hydroxytetradecanoyl-CoA:NAD+ oxidoreductase, EC 1.1.1.35
   H+ + NADH + 3-Oxotetradecanoyl-CoA → NAD + (S)-3-Hydroxytetradecanoyl-CoA  (cytosol)
   Genes: CP011968_1_1027

30. (S)-3-Hydroxytetradecanoyl-CoA hydro-lyase, EC 4.2.1.74
   (S)-3-Hydroxytetradecanoyl-CoA ⇌ H2O + (2E)-Tetradecenoyl-CoA  (cytosol)
   Genes: CP011968_1_1026

31. rxn07679, EC 4.2.1.74
   3-Hydroxy-OPC8-CoA ⇌ H2O + trans-2-Enoyl-OPC8-CoA  (cytosol)
   Genes: CP011968_1_1026

32. rxn07680, EC 1.1.1.35
   NAD + 3-Hydroxy-OPC8-CoA ⇌ H+ + NADH + 3-Oxo-OPC8-CoA  (cytosol)
   Genes: CP011968_1_1027

33. rxn07683, EC 4.2.1.74
   3-Hydroxy-OPC6-CoA ⇌ H2O + trans-2-Enoyl-OPC6-CoA  (cytosol)
   Genes: CP011968_1_1026

34. rxn07684, EC 1.1.1.35
   NAD + 3-Hydroxy-OPC6-CoA ⇌ H+ + NADH + 3-Oxo-OPC6-CoA  (cytosol)
   Genes: CP011968_1_1027

35. rxn07687, EC 4.2.1.74
   3-Hydroxy-OPC4-CoA ⇌ H2O + trans-2-Enoyl-OPC4-CoA  (cytosol)
   Genes: CP011968_1_1026

36. rxn07688, EC 1.1.1.35
   NAD + 3-Hydroxy-OPC4-CoA ⇌ H+ + NADH + 3-Oxo-OPC4-CoA  (cytosol)
   Genes: CP011968_1_1027

37. 3-hydroxy-5-methylhex-4-enoyl-CoA hydro-lyase, EC 4.2.1.17
   H2O + (2E)-5-Methylhexa-2,4-dienoyl-CoA ⇌ 3-Hydroxy-5-methylhex-4-enoyl-CoA  (cytosol)
   Genes: CP011968_1_1026

38. 3-hydroxy-5-methylhex-4-enoyl-CoA:NAD+ oxidoreductase, EC 1.1.1.35
   NAD + 3-Hydroxy-5-methylhex-4-enoyl-CoA ⇌ H+ + NADH + 5-Methyl-3-oxo-4-hexenoyl-CoA  (cytosol)
   Genes: CP011968_1_1027

39. 3-hydroxyacyl-CoA dehydratase (3-hydroxyoctadecanoyl-CoA), EC 4.2.1.17
   (S)-3-Hydroxyoctadecanoyl-CoA ⇌ H2O + (2E)-Octadecenoyl-CoA  (cytosol)
   Genes: CP011968_1_1026

40. 3-hydroxyacyl-CoA dehydrogenase (3-oxooctadecanoyl-CoA), EC 1.1.1.35
   NAD + (S)-3-Hydroxyoctadecanoyl-CoA → H+ + NADH + 3-Oxostearoyl-CoA  (cytosol)
   Genes: CP011968_1_1027

41. Enoyl-CoA hydratase, EC 4.2.1.17
   H2O + H+ + Methacrylyl-CoA ⇌ 3-Hydroxyisobutyryl-CoA  (cytosol)
   Genes: CP011968_1_1026

42. 3-Hydroxy-2-methylpropanoate:NAD+ oxidoreductase, EC 1.1.1.35
   NAD + (2R)-3-hydroxy-2-methylpropanoate ⇌ H+ + NADH + (2S)-2-methyl-3-oxopropanoate  (cytosol)
   Genes: CP011968_1_1027

Subsystem: benzoyl-CoA degradation I (aerobic)